AGORA2 Campylobacter jejuni subsp jejuni LMG 23223: Pentose phosphate pathway
Organism: Campylobacter jejuni subsp jejuni LMG 23223
9 reactions and 11 genes.

- Flavin adenine dinucleotide oxidized + D-gluconate → 2-Dehydro-D-gluconate + Flavin adenine dinucleotide reduced in the cytosol. gluconate 2-dehydrogenase (acceptor) (EC 1.1.99.3), encoded by CJE104_RS04840. MetaNetX MNXR82947.
- Sedoheptulose 1,7-bisphosphate ⇌ Dihydroxyacetone phosphate + D-Erythrose 4-phosphate in the cytosol. Sedoheptulose 1,7-bisphosphate D-glyceraldehyde-3-phosphate-lyase (EC 4.1.2.13), encoded by CJE104_RS04620. MetaNetX MNXR2186.
- Glyceraldehyde 3-phosphate + Sedoheptulose 7-phosphate ⇌ D-Erythrose 4-phosphate + D-Fructose 6-phosphate in the cytosol. Transaldolase (EC 2.2.1.2), encoded by 889241.3.1553_41.peg. KEGG R01827; MetaNetX MNXR104715.
- D-Erythrose 4-phosphate + D-xylulose 5-phosphate(2-) ⇌ D-Fructose 6-phosphate + Glyceraldehyde 3-phosphate in the cytosol. Transketolase (EC 2.2.1.1), encoded by 889241.3.129_42.peg. KEGG R01830; MetaNetX MNXR104869.
- proton + Thiamine diphosphate + D-xylulose 5-phosphate(2-) ⇌ alpha,beta-Dihydroxyethyl-ThDP + Glyceraldehyde 3-phosphate in the cytosol. D-xylulose-5-phosphate:thiamin diphosphate glycolaldehydetransferase, encoded by WP_002859427.1.
- alpha-D-Ribose 5-phosphate + D-xylulose 5-phosphate(2-) ⇌ Glyceraldehyde 3-phosphate + Sedoheptulose 7-phosphate in the cytosol. Transketolase (EC 2.2.1.1), encoded by 889241.3.129_42.peg. MetaNetX MNXR104868.
- ATP + alpha-D-Ribose 5-phosphate ⇌ AMP + proton + 5-Phospho-alpha-D-ribose 1-diphosphate in the cytosol. Phosphoribosylpyrophosphate Synthetase (EC 2.7.6.1), encoded by CJE104_RS02520 or WP_002868123.1. MetaNetX MNXR103215.
- alpha-D-Ribose 5-phosphate ⇌ D-ribulose 5-phosphate(2-) in the cytosol. Ribose-5-Phosphate Isomerase (EC 5.3.1.6), no gene assigned. MetaNetX MNXR104084.
- D-ribulose 5-phosphate(2-) ⇌ D-xylulose 5-phosphate(2-) in the cytosol. Ribulose 5-Phosphate 3-Epimerase (EC 5.1.3.1), encoded by (WP_002855094.1 or CJE104_RS01885) or (CJE104_RS06645 or WP_002826217.1). KEGG R01529; MetaNetX MNXR104083.

Genes: CJE104_RS04840, CJE104_RS04620, CJE104_RS02520, WP_002868123.1, WP_002855094.1, CJE104_RS01885, CJE104_RS06645, WP_002826217.1, 889241.3.1553_41.peg, WP_002859427.1, 889241.3.129_42.peg